One subsystem of E. coli iJR904 (bioasp/meneco-pp), a genome-scale metabolic model of an organism or community that the file does not name: 95 reactions.
The model file names no subsystems; reactions are grouped by the subsystem or pathway that their identifiers have in BiGG, VMH, KEGG or MetaCyc, so a group may be only a fragment of its pathway.

Boundary reactions, extraorganism, both ways: (S)-Propane-1,2-diol; 1,5-Diaminopentane; Meso-2,6-Diaminoheptanedioate; 2-Dehydro-3-deoxy-D-gluconate; 4-Aminobutanoate; Acetate; Acetoacetate; Acetaldehyde; N-Acetyl-D-mannosamine; Adenine; Adenosine; 2-Oxoglutarate; ala-D; Allantoin; AMP C10H12N5O7P; arab-L; arg-L; asn-L; asp-L; Butyrate (n-C4:0); CO2; dad-2; Deoxycytidine; Deoxyguanosine; Deoxyinosine; Dimethyl sulfoxide; Deoxyuridine; Ethanol; Fe2+; Formate; D-Fructose; fuc1p-L; D-Glucose 6-phosphate; galct-D; galctn-D; Galactitol; D-Gluconate; D-Glucarate; D-Glucuronate; gln-L; glu-L; Glycine; Glycine betaine; Glycerol 3-phosphate; Glycerol; Glycolate C2H3O3; Guanosine; H2O; H+; Hexadecanoate (n-C16:0); his-L; Hypoxanthine; Indole; Inosine; lys-L; Maltose C12H22O11; Maltohexaose; D-Mannose 6-phosphate; D-Mannose; Melibiose C12H22O11; met-L; D-Mannitol; Sodium; Ammonium; NMN C11H14N2O8P; Nitrite; Nitrate; Octadecanoate (n-C18:0); Ornithine; phe-L; Phosphate; (R)-Pantothenate; Phenylpropanoate; pro-L; Putrescine; Pyruvate; rib-D; sbt-D; ser-D; ser-L; Sulfate; Spermidine; Taurine C2H7NO3S; thr-L; Thymidine C10H14N2O5; Trimethylamine N-oxide; Trehalose; trp-L; Thiosulfate; Tetradecanoate (n-C14:0); tyr-L; Uridine; val-L; Xanthine; Xanthosine.

Subsystem: Exchange/demand reaction